# Metabolic pathways - Tachyglossus aculeatus (Australian echidna) (part 7 of 13)
KEGG pathway tacu01100
Organism: Tachyglossus aculeatus (Australian echidna) (Eukaryotes > Animals > Mammals > Monotremata)
Projected from a reference pathway through KEGG orthologs, so not all of it need apply to this organism.
Only part of this genome's gene assignments is listed here.

## Further reactions
- N-Acetylornithine <=> L-Ornithine. N-Acetylornithine + H2O <=> Acetate + L-Ornithine (R00669, EC 3.5.1.14). Catalysed by aminoacylase: ACY1 (119949130).
- L-Aspartate <=> beta-Alanine. L-Aspartate <=> beta-Alanine + CO2 (R00489, EC 4.1.1.15). Catalysed by glutamate decarboxylase: GAD1, GAD2, 119948824.
- Pantothenate <=> D-4'-Phosphopantothenate. ATP + Pantothenate <=> ADP + D-4'-Phosphopantothenate (R03018, EC 2.7.1.33). Catalysed by type II pantothenate kinase: PANK1 (119925616), PANK3 (119950240).
- Dephospho-CoA <=> CoA. ATP + Dephospho-CoA <=> ADP + CoA (R00130, EC 2.7.1.24). Catalysed by phosphopantetheine adenylyltransferase / dephospho-CoA kinase: COASY.
- Acetoacetate <=> (R)-3-Hydroxybutanoate. (R)-3-Hydroxybutanoate + NAD+ <=> Acetoacetate + NADH + H+ (R01361, EC 1.1.1.30). Catalysed by 3-hydroxybutyrate dehydrogenase: BDH1 (119930525).
- 3-Aminopropanal <=> beta-Alanine. 3-Aminopropanal + NAD+ + H2O <=> beta-Alanine + NADH + H+ (R00904, EC 1.2.1.3, 1.2.1.5). Catalysed by aldehyde dehydrogenase (NAD+): ALDH16A1, ALDH3A2, 119942005, 119942323, ALDH1B1; aldehyde dehydrogenase (NAD(P)+): ALDH3A1 (119939209), ALDH3B1 (119943588); aldehyde dehydrogenase family 9 member A1: ALDH9A1; aldehyde dehydrogenase family 7 member A1: ALDH7A1.
- dTDP-glucose <=> dTDP-4-oxo-6-deoxy-D-glucose. dTDP-glucose <=> dTDP-4-oxo-6-deoxy-D-glucose + H2O (R06513, EC 4.2.1.46). Catalysed by dTDP-glucose 4,6-dehydratase: TGDS (119939647).
- N-Acetyl-alpha-D-galactosamine 1-phosphate <=> UDP-N-acetyl-D-galactosamine. UTP + N-Acetyl-alpha-D-galactosamine 1-phosphate <=> Diphosphate + UDP-N-acetyl-D-galactosamine (R10183, EC 2.7.7.83). Catalysed by UDP-N-acetylglucosamine/UDP-N-acetylgalactosamine diphosphorylase: UAP1, UAP1L1.
- Glycerone <=> Glycerone phosphate. ATP + Glycerone <=> ADP + Glycerone phosphate (R01011, EC 2.7.1.29). Catalysed by triose/dihydroxyacetone kinase / FAD-AMP lyase (cyclizing): TKFC (119943424).
- L-Arginine <=> Agmatine. L-Arginine <=> Agmatine + CO2 (R00566, EC 4.1.1.19). Catalysed by arginine decarboxylase: AZIN2 (119938050).
- (S)-Malate <=> Pyruvate + CO2. (S)-Malate + NADP+ <=> Pyruvate + CO2 + NADPH + H+ (R00216, EC 1.1.1.40). Catalysed by malate dehydrogenase (oxaloacetate-decarboxylating)(NADP+): ME1 (119940840), ME3 (119941307).
- Sulfate <=> Adenylyl sulfate. ATP + Sulfate <=> Diphosphate + Adenylyl sulfate (R00529, EC 2.7.7.4). Catalysed by 3'-phosphoadenosine 5'-phosphosulfate synthase: PAPSS2 (119925706), PAPSS1 (119935714).
- Adenylyl sulfate <=> 3'-Phosphoadenylyl sulfate. ATP + Adenylyl sulfate <=> ADP + 3'-Phosphoadenylyl sulfate (R00509, EC 2.7.1.25). Catalysed by 3'-phosphoadenosine 5'-phosphosulfate synthase: PAPSS2, PAPSS1.
- 2,5-Dioxopentanoate <=> 2-Oxoglutarate. 2,5-Dioxopentanoate + NADP+ + H2O <=> 2-Oxoglutarate + NADPH + H+ (R00264, EC 1.2.1.3). Catalysed by aldehyde dehydrogenase (NAD+): ALDH16A1, ALDH3A2, 119942005, 119942323, ALDH1B1.
- Phenylpyruvate <=> L-Phenylalanine. L-Phenylalanine + 2-Oxoglutarate <=> Phenylpyruvate + L-Glutamate (R00694, EC 2.6.1.1, 2.6.1.5). Catalysed by tyrosine aminotransferase: TAT; aspartate aminotransferase, cytoplasmic: GOT1, GOT1L1; aspartate aminotransferase, mitochondrial: GOT2.
- alpha-D-Glucose 6-phosphate <=> D-Glucose 1-phosphate. D-Glucose 1-phosphate <=> alpha-D-Glucose 6-phosphate (R00959, EC 5.4.2.2). Catalysed by phosphoglucomutase: PGM1; phosphoglucomutase / phosphopentomutase: PGM2 (119933405).
- L-Glutamate 5-semialdehyde <=> L-Glutamate. L-Glutamate 5-semialdehyde + NADP+ + H2O <=> L-Glutamate + NADPH + H+ (R13148, EC 1.2.1.88). Catalysed by 1-pyrroline-5-carboxylate dehydrogenase: ALDH4A1 (119928324).
- D-Mannose 6-phosphate <=> 3-Deoxy-D-glycero-D-galacto-non-2-ulopyranosonate 9-phosphate. Phosphoenolpyruvate + D-Mannose 6-phosphate + H2O <=> 3-Deoxy-D-glycero-D-galacto-non-2-ulopyranosonate 9-phosphate + Orthophosphate (R11439, EC 2.5.1.132). Catalysed by sialic acid synthase: NANS.
- 3-Deoxy-D-glycero-D-galacto-non-2-ulopyranosonate <=> CMP-3-deoxy-D-glycero-D-galacto-non-2-ulopyranosonate. CTP + 3-Deoxy-D-glycero-D-galacto-non-2-ulopyranosonate <=> Diphosphate + CMP-3-deoxy-D-glycero-D-galacto-non-2-ulopyranosonate (R11441, EC 2.7.7.92). Catalysed by N-acylneuraminate/3-deoxy-D-glycero-D-galacto-nononate cytidylyltransferase: CMAS.
- UDP-glucuronate <=> UDP-D-xylose. UDP-glucuronate <=> UDP-D-xylose + CO2 (R01384, EC 4.1.1.35). Catalysed by UDP-glucuronate decarboxylase: UXS1 (119948943).
- myo-Inositol <=> D-Glucuronate. myo-Inositol + Oxygen <=> D-Glucuronate + H2O (R01184, EC 1.13.99.1). Catalysed by inositol oxygenase: MIOX (119937017).
- N-Acetyl-D-glucosamine <=> N-Acetyl-D-glucosamine 6-phosphate. ATP + N-Acetyl-D-glucosamine <=> ADP + N-Acetyl-D-glucosamine 6-phosphate (R01201, EC 2.7.1.59). Catalysed by N-acetylglucosamine kinase: NAGK (119926896).
- L-Ornithine <=> Putrescine. L-Ornithine <=> Putrescine + CO2 (R00670, EC 4.1.1.17). Catalysed by ornithine decarboxylase: ODC1 (119927692).
- Lc3Cer <=> Paragloboside. UDP-D-galactose + Lc3Cer <=> UDP + Paragloboside (R05977, EC 2.4.1.275, 2.4.1.-). Catalysed by beta-1,4-galactosyltransferase 1: B4GALT1; beta-1,4-galactosyltransferase 2: B4GALT2; beta-1,4-galactosyltransferase 3: 119946160, B4GALT3; beta-1,4-galactosyltransferase 4: B4GALT4 (119938144).
- GDP-4-dehydro-6-deoxy-D-mannose <=> GDP-L-fucose. GDP-L-fucose + NADP+ <=> GDP-4-dehydro-6-deoxy-D-mannose + NADPH + H+ (R05692, EC 1.1.1.271). Catalysed by GDP-L-fucose synthase: GFUS (119940182).
- L-Fucose 1-phosphate <=> GDP-L-fucose. GTP + L-Fucose 1-phosphate <=> Diphosphate + GDP-L-fucose (R01951, EC 2.7.7.30). Catalysed by fucose-1-phosphate guanylyltransferase: FPGT (119926740).
- Hexadecanoic acid <=> Palmitoyl-CoA. ATP + Hexadecanoic acid + CoA <=> AMP + Palmitoyl-CoA + Diphosphate (R01280, EC 6.2.1.3). Catalysed by long-chain-fatty-acid---CoA ligase: ACSL4 (119929507), ACSL3 (119930493), ACSL1 (119935583), ACSL5 (119938338), ACSL6 (119950053); long-chain-fatty-acid---CoA ligase: ACSBG2 (119919511), ACSBG1 (119945901).
- Ubiquinone + NADH + H+ => Ubiquinol + NAD+. Ubiquinone + NADH + H+ + 4 H+ <=> Ubiquinol + NAD+ + 4 H+ (R11945, EC 7.1.1.2). Catalysed by NADH dehydrogenase (ubiquinone) Fe-S protein 1: NDUFS1 (119930619); NADH dehydrogenase (ubiquinone) Fe-S protein 2: NDUFS2 (119947127); NADH dehydrogenase (ubiquinone) Fe-S protein 3: NDUFS3 (119943936); NADH dehydrogenase (ubiquinone) Fe-S protein 7: NDUFS7 (119950006); NADH dehydrogenase (ubiquinone) Fe-S protein 8: NDUFS8 (119943415), 119949920; NADH dehydrogenase (ubiquinone) flavoprotein 1: NDUFV1 (119943386); NADH dehydrogenase (ubiquinone) flavoprotein 2: NDUFV2 (119928554).
- Ubiquinone + Succinate <=> Ubiquinol + Fumarate (R13223, EC 1.3.5.1). Catalysed by succinate dehydrogenase (ubiquinone) flavoprotein subunit: SDHA; succinate dehydrogenase (ubiquinone) iron-sulfur subunit: SDHB.
- D-Ribose 5-phosphate <=> 5-Phospho-alpha-D-ribose 1-diphosphate. ATP + D-Ribose 5-phosphate <=> AMP + 5-Phospho-alpha-D-ribose 1-diphosphate (R01049, EC 2.7.6.1). Catalysed by ribose-phosphate pyrophosphokinase: PRPS1 (119929741), PRPS2 (119937697).
- (Glc)3 (GlcNAc)2 (Man)9 (PP-Dol)1 + Protein asparagine <=> Dolichyl diphosphate + (Glc)3 (GlcNAc)2 (Man)9 (Asn)1. Protein asparagine + G00008 <=> Dolichyl diphosphate + G00009 (R05976, EC 2.4.99.18). Catalysed by dolichyl-diphosphooligosaccharide---protein glycosyltransferase subunit 4: OST4 (119932467); dolichyl-diphosphooligosaccharide---protein glycosyltransferase: STT3A (119934602), STT3B (119940158); dolichyl-diphosphooligosaccharide---protein glycosyltransferase subunit 1 (ribophorin I): RPN1 (119950365); dolichyl-diphosphooligosaccharide---protein glycosyltransferase subunit 2 (ribophorin II): RPN2 (119931501); dolichyl-diphosphooligosaccharide---protein glycosyltransferase subunit DAD1/OST2: DAD1 (119921031); dolichyl-diphosphooligosaccharide---protein glycosyltransferase subunit DDOST/WBP1: DDOST (119928762).
- ADP + Orthophosphate <=> ATP + H2O. ATP + H2O <=> ADP + Orthophosphate (R00086, EC 3.6.1.15, 3.6.1.5, 3.6.1.-). Catalysed by adenosinetriphosphatase: ENTPD2 (119946554); apyrase: ENTPD1 (119925589), ENTPD3 (119939493), 119946567, 119946583; nucleoside-triphosphatase: NTPCR (119940713).
- Malonyl-[acyl-carrier protein] + Hexadecanoyl-[acp] <=> 3-Oxostearoyl-[acp]. Hexadecanoyl-[acp] + Malonyl-[acyl-carrier protein] <=> 3-Oxostearoyl-[acp] + Acyl-carrier protein + CO2 (R07762, EC 2.3.1.179, 2.3.1.199). Catalysed by 3-oxoacyl-[acyl-carrier-protein] synthase II: OXSM; elongation of very long chain fatty acids protein 6: ELOVL6 (119935790).
- Tetradecanoyl-[acp] <=> Tetradecanoic acid. Tetradecanoyl-[acp] + H2O <=> Acyl-carrier protein + Tetradecanoic acid (R08159, EC 3.1.2.14). Catalysed by fatty acid synthase, animal type: FASN.
- Hexadecanoyl-[acp] <=> Hexadecanoic acid. Hexadecanoyl-[acp] + H2O <=> Acyl-carrier protein + Hexadecanoic acid (R01706, EC 2.3.1.85). Catalysed by fatty acid synthase, animal type: FASN.
- Hexadecanoic acid <=> Palmitoyl-CoA. Palmitoyl-CoA + H2O <=> CoA + Hexadecanoic acid (R01274, EC 3.1.2.2, 3.1.2.22). Catalysed by acyl-coenzyme A thioesterase 1/2/4: 119944627; palmitoyl-protein thioesterase: PPT1 (119938109), PPT2 (119946859); acyl-coenzyme A thioesterase 7: ACOT7 (119928304).
- Palmitoyl-CoA + Retinol <=> CoA + Retinyl palmitate (R02367, EC 2.3.1.76). Catalysed by diacylglycerol O-acyltransferase 1: DGAT1.
- Retinol <=> Retinal. Retinol + NAD+ <=> Retinal + NADH + H+ (R02124, EC 1.1.1.1, 1.1.1.105). Catalysed by S-(hydroxymethyl)glutathione dehydrogenase / alcohol dehydrogenase: 119947646; retinol dehydrogenase 16: 119933235; all-trans-retinol dehydrogenase (NAD+): SDR16C5 (119945551); dehydrogenase/reductase SDR family member 7C: DHRS7C (119931706).
- Retinal <=> beta-Carotene. beta-Carotene + Oxygen <=> 2 Retinal (R00032, EC 1.13.11.63). Catalysed by beta-carotene 15,15'-dioxygenase: BCO1 (119935040).
- Retinal <=> Retinoate. Retinal + NAD+ + H2O <=> Retinoate + NADH + H+ (R02123, EC 1.2.1.36). Catalysed by retinal dehydrogenase: ALDH1A3 (119928487), ALDH1A2 (119931471), ALDH1A1 (119947971).
- Retinoate <=> all-trans-4-Hydroxyretinoic acid. Retinoate + [Reduced NADPH---hemoprotein reductase] + Oxygen <=> all-trans-4-Hydroxyretinoic acid + [Oxidized NADPH---hemoprotein reductase] + H2O (R08392, EC 1.14.14.1, 1.14.14.-). Catalysed by cytochrome P450 family 1 subfamily A1: 119945888; cytochrome P450 family 2 subfamily A: 119945683; cytochrome P450 family 26 subfamily B: 119927029; cytochrome P450 family 26 subfamily C: 119943462; cytochrome P450 family 2 subfamily B6: 119946069.
- Retinal <=> Retinoate. Retinal + Oxygen + H2O <=> Retinoate + Hydrogen peroxide (R02125, EC 1.2.3.1). Catalysed by aldehyde oxidase: AOX1 (119930657).
- Links Retinol and Retinyl ester. Acyl-CoA + Retinol <=> CoA + Retinyl ester (R02366, EC 2.3.1.76). Catalysed by diacylglycerol O-acyltransferase 1: DGAT1.
- Links Retinyl ester and 11-cis-Retinol. Retinyl ester + H2O <=> 11-cis-Retinol + Fatty acid (R08388, EC 3.1.1.64). Catalysed by retinoid isomerohydrolase / lutein isomerase: 119923102, RPE65 (119933426).
- 11-cis-Retinol <=> 11-cis-Retinyl palmitate. Palmitoyl-CoA + 11-cis-Retinol <=> CoA + 11-cis-Retinyl palmitate (R08381, EC 2.3.1.76). Catalysed by diacylglycerol O-acyltransferase 1: DGAT1.
- 11-cis-Retinol <=> 11-cis-Retinyl palmitate. Palmitoylphosphatidylcholine + 11-cis-Retinol <=> 11-cis-Retinyl palmitate + 2-Acyl-sn-glycero-3-phosphocholine (R08389, EC 2.3.1.135). Catalysed by phosphatidylcholine-retinol O-acyltransferase: LRAT (119935719).
- Retinol <=> Retinal. Retinol + NADP+ <=> Retinal + NADPH + H+ (R08379, EC 1.1.1.300, 1.1.1.-). Catalysed by short-chain dehydrogenase/reductase 3: DHRS3 (119928236); dehydrogenase/reductase SDR family member 4: 119921062; retinol dehydrogenase 8: RDH8 (119949158), 119950290; retinol dehydrogenase 10: RDH10 (119945484); retinol dehydrogenase 11: 119944623; retinol dehydrogenase 12: 119944797; retinol dehydrogenase 13: RDH13 (119932462).
- Links Retinol and Retinyl ester. Phosphatidylcholine + Retinol <=> 2-Acyl-sn-glycero-3-phosphocholine + Retinyl ester (R08387, EC 2.3.1.135). Catalysed by phosphatidylcholine-retinol O-acyltransferase: LRAT.
- CoA <=> Acyl-carrier protein. CoA + Apo-[acyl-carrier protein] <=> Adenosine 3',5'-bisphosphate + Acyl-carrier protein (R01625, EC 2.7.8.-). Catalysed by 4'-phosphopantetheinyl transferase: AASDHPPT (119941657).
- Pantetheine 4'-phosphate <=> Dephospho-CoA. Dephospho-CoA + H2O <=> Pantetheine 4'-phosphate + AMP (R03036, EC 3.6.1.9). Catalysed by ectonucleotide pyrophosphatase/phosphodiesterase family member 1/3: ENPP1 (119940423), ENPP3 (119947751).
- Acetyl-CoA <=> Malonyl-CoA. Malonyl-CoA <=> Acetyl-CoA + CO2 (R00233, EC 4.1.1.9). Catalysed by malonyl-CoA decarboxylase: MLYCD (119934986).
- Malonyl-CoA <=> Very-long-chain 3-oxoacyl-CoA. Very-long-chain acyl-CoA + Malonyl-CoA <=> Very-long-chain 3-oxoacyl-CoA + CO2 + CoA (R10825, EC 2.3.1.199). Catalysed by elongation of very long chain fatty acids protein 6: ELOVL6; elongation of very long chain fatty acids protein 2: ELOVL2 (119949645); elongation of very long chain fatty acids protein 5: ELOVL5 (119937526); elongation of very long chain fatty acids protein 1: ELOVL1 (119945178); elongation of very long chain fatty acids protein 3: ELOVL3 (119938327); elongation of very long chain fatty acids protein 4: ELOVL4 (119940960); elongation of very long chain fatty acids protein 7: ELOVL7 (119944724).
- Acetoacetyl-CoA <=> Acetoacetate. Succinyl-CoA + Acetoacetate <=> Succinate + Acetoacetyl-CoA (R00410, EC 2.8.3.5). Catalysed by 3-oxoacid CoA-transferase: OXCT1 (119925772).
- Acetoacetyl-CoA <=> Acetoacetate. ATP + Acetoacetate + CoA <=> AMP + Diphosphate + Acetoacetyl-CoA (R01357, EC 6.2.1.16). Catalysed by acetoacetyl-CoA synthetase: AACS (119942522).
- Cholesterol <=> Cholesterol sulfate. Cholesterol + Sulfate <=> Cholesterol sulfate + H2O (R08941, EC 3.1.6.2). Catalysed by steryl-sulfatase: STS (119937805).
- Cholesterol <=> Cholesterol sulfate. Cholesterol + 3'-Phosphoadenylyl sulfate <=> Cholesterol sulfate + Adenosine 3',5'-bisphosphate (R08977, EC 2.8.2.2). Catalysed by alcohol sulfotransferase: SULT2B1 (119933520), 119942036.
- 3alpha,7alpha-Dihydroxy-5beta-cholestane <=> 3alpha,7alpha,12alpha-Trihydroxy-5beta-cholestane. 3alpha,7alpha-Dihydroxy-5beta-cholestane + [Reduced NADPH---hemoprotein reductase] + Oxygen <=> 3alpha,7alpha,12alpha-Trihydroxy-5beta-cholestane + [Oxidized NADPH---hemoprotein reductase] + H2O (R07204, EC 1.14.14.139). Catalysed by sterol 12-alpha-hydroxylase: 119936267.
- Episterol <=> 5,7,24(28)-Ergostatrienol. Episterol + 2 Ferrocytochrome b5 + Oxygen + 2 H+ <=> 5,7,24(28)-Ergostatrienol + 2 Ferricytochrome b5 + 2 H2O (R07505). Catalysed by Delta7-sterol 5-desaturase: SC5D.
- 24-Methylenecholesterol <=> 24-epi-Campesterol. 24-Methylenecholesterol + NADPH + H+ <=> 24-epi-Campesterol + NADP+ (R11096, EC 1.3.1.-). Catalysed by Delta24-sterol reductase: DHCR24.
- beta-Alanine <=> beta-Alanyl-L-lysine. ATP + L-Lysine + beta-Alanine <=> ADP + Orthophosphate + beta-Alanyl-L-lysine (R00910, EC 6.3.2.11). Catalysed by carnosine synthase: CARNS1 (119943607).
- beta-Alanine <=> Carnosine. ATP + L-Histidine + beta-Alanine <=> ADP + Orthophosphate + Carnosine (R01164, EC 6.3.2.11). Catalysed by carnosine synthase: CARNS1.
- Carnosine <=> beta-Alanyl-N(pi)-methyl-L-histidine. S-Adenosyl-L-methionine + Carnosine <=> S-Adenosyl-L-homocysteine + beta-Alanyl-N(pi)-methyl-L-histidine (R02144, EC 2.1.1.22). Catalysed by carnosine N-methyltransferase: CARNMT1 (119948109); carnosine N-methyltransferase: 119932549.
- beta-Alanine <=> Carnosine. Carnosine + H2O <=> beta-Alanine + L-Histidine (R01166, EC 3.4.13.20). Catalysed by beta-Ala-His dipeptidase: CNDP1 (119949498).
- beta-Alanine + N(pi)-Methyl-L-histidine <=> beta-Alanyl-N(pi)-methyl-L-histidine. ATP + N(pi)-Methyl-L-histidine + beta-Alanine <=> ADP + Orthophosphate + beta-Alanyl-N(pi)-methyl-L-histidine (R03286, EC 6.3.2.11). Catalysed by carnosine synthase: CARNS1.
- beta-Alanine + N(pi)-Methyl-L-histidine <=> beta-Alanyl-N(pi)-methyl-L-histidine. beta-Alanyl-N(pi)-methyl-L-histidine + H2O <=> beta-Alanine + N(pi)-Methyl-L-histidine (R03288, EC 3.4.13.20). Catalysed by beta-Ala-His dipeptidase: CNDP1.
- 3-Oxopropanoate <=> beta-Alanine. beta-Alanine + 2-Oxoglutarate <=> 3-Oxopropanoate + L-Glutamate (R00908, EC 2.6.1.19). Catalysed by 4-aminobutyrate aminotransferase / (S)-3-amino-2-methylpropionate transaminase: ABAT.
- Propanoyl-CoA <=> (S)-Methylmalonyl-CoA. (S)-Methylmalonyl-CoA <=> Propanoyl-CoA + CO2 (R00923, EC 4.1.1.-). Catalysed by ethylmalonyl-CoA/methylmalonyl-CoA decarboxylase: ECHDC1 (119939463).
- Methylmalonate <=> (R)-Methylmalonyl-CoA. Methylmalonate + CoA + ATP <=> (R)-Methylmalonyl-CoA + AMP + Diphosphate (R03383, EC 6.2.1.-). Catalysed by malonyl-CoA/methylmalonyl-CoA synthetase: ACSF3 (119935141).
- Propanoyl-CoA <=> 2-Methylacetoacetyl-CoA. Propanoyl-CoA + Acetyl-CoA <=> CoA + 2-Methylacetoacetyl-CoA (R00927, EC 2.3.1.16). Catalysed by acetyl-CoA acyltransferase 2: ACAA2; acetyl-CoA acyltransferase: HADHB; acetyl-CoA acyltransferase 1: ACAA1.
- Propanoyl-CoA <=> Enzyme N6-(S-propyldihydrolipoyl)lysine. Propanoyl-CoA + Enzyme N6-(dihydrolipoyl)lysine <=> CoA + Enzyme N6-(S-propyldihydrolipoyl)lysine (R10998, EC 2.3.1.168). Catalysed by 2-oxoisovalerate dehydrogenase E2 component (dihydrolipoyl transacylase): DBT.
- 2,5-Dichloro-4-oxohex-2-enedioate <=> 2,5-Dichloro-carboxymethylenebut-2-en-4-olide. 2,5-Dichloro-carboxymethylenebut-2-en-4-olide + H2O <=> 2,5-Dichloro-4-oxohex-2-enedioate (R06835, EC 3.1.1.45). Catalysed by carboxymethylenebutenolidase: CMBL (119948849).
- L-Glutamate <=> L-Glutamine. L-Glutamine + H2O <=> L-Glutamate + Ammonia (R00256, EC 3.5.1.2, 6.3.5.5). Catalysed by glutaminase: GLS (119930766), GLS2 (119933370); carbamoyl-phosphate synthase / aspartate carbamoyltransferase / dihydroorotase: CAD.
- 2-Oxoglutaramate <=> 2-Oxoglutarate. 2-Oxoglutaramate + H2O <=> 2-Oxoglutarate + Ammonia (R00269, EC 3.5.1.3). Catalysed by omega-amidase: NIT2 (119945211).
- L-Glutamate <=> (S)-1-Pyrroline-5-carboxylate. (S)-1-Pyrroline-5-carboxylate + NAD+ + 2 H2O <=> L-Glutamate + NADH + H+ (R00707, EC 1.2.1.88). Catalysed by 1-pyrroline-5-carboxylate dehydrogenase: ALDH4A1.
- 2-Oxoglutarate <=> L-Glutamate. L-Glutamate + NAD+ + H2O <=> 2-Oxoglutarate + Ammonia + NADH + H+ (R00243, EC 1.4.1.3). Catalysed by glutamate dehydrogenase (NAD(P)+): GLUD1.
- Glycine + 2-Oxoglutarate <=> Glyoxylate + L-Glutamate. Glycine + H2O + Oxygen <=> Glyoxylate + Ammonia + Hydrogen peroxide (R00366, EC 1.4.3.3). Catalysed by D-amino-acid oxidase: DAO (119941928).
- Glyoxylate <=> (4R)-4-Hydroxy-2-oxoglutarate. (4R)-4-Hydroxy-2-oxoglutarate <=> Pyruvate + Glyoxylate (R00471, EC 4.1.3.16). Catalysed by 4-hydroxy-2-oxoglutarate aldolase: HOGA1 (119925792).
- (4R)-4-Hydroxy-2-oxoglutarate <=> L-erythro-4-Hydroxyglutamate. L-erythro-4-Hydroxyglutamate + 2-Oxoglutarate <=> (4R)-4-Hydroxy-2-oxoglutarate + L-Glutamate (R05052, EC 2.6.1.1). Catalysed by aspartate aminotransferase, cytoplasmic: GOT1, GOT1L1; aspartate aminotransferase, mitochondrial: GOT2.
- L-erythro-4-Hydroxyglutamate <=> L-1-Pyrroline-3-hydroxy-5-carboxylate. L-1-Pyrroline-3-hydroxy-5-carboxylate + NAD+ + 2 H2O <=> L-erythro-4-Hydroxyglutamate + NADH + H+ (R04444, EC 1.2.1.88). Catalysed by 1-pyrroline-5-carboxylate dehydrogenase: ALDH4A1.
- L-erythro-4-Hydroxyglutamate <=> L-1-Pyrroline-3-hydroxy-5-carboxylate. L-1-Pyrroline-3-hydroxy-5-carboxylate + NADP+ + 2 H2O <=> L-erythro-4-Hydroxyglutamate + NADPH + H+ (R04445, EC 1.2.1.88). Catalysed by 1-pyrroline-5-carboxylate dehydrogenase: ALDH4A1.
- L-erythro-4-Hydroxyglutamate <=> L-4-Hydroxyglutamate semialdehyde. L-erythro-4-Hydroxyglutamate + NADH + H+ <=> L-4-Hydroxyglutamate semialdehyde + NAD+ + H2O (R05051, EC 1.2.1.88). Catalysed by 1-pyrroline-5-carboxylate dehydrogenase: ALDH4A1.
- L-Serine + Glyoxylate <=> Glycine + Hydroxypyruvate. L-Serine + Pyruvate <=> Hydroxypyruvate + L-Alanine (R00585, EC 2.6.1.51). Catalysed by alanine-glyoxylate transaminase / serine-glyoxylate transaminase / serine-pyruvate transaminase: AGXT.
- Pyridoxine <=> Pyridoxine phosphate. ATP + Pyridoxine <=> ADP + Pyridoxine phosphate (R01909, EC 2.7.1.35). Catalysed by pyridoxine kinase: PDXK (119939956).
- Pyridoxine <=> Pyridoxine phosphate. Pyridoxine + Orthophosphate <=> Pyridoxine phosphate + H2O (R01911, EC 3.1.3.74). Catalysed by pyridoxal phosphatase: PDXP (119936879).
- Hydroxypyruvate <=> 2-Hydroxy-3-oxopropanoate (R01394, EC 5.3.1.22). Catalysed by hydroxypyruvate isomerase: HYI (119940222).
- Glycine <=> L-2-Amino-3-oxobutanoic acid. Acetyl-CoA + Glycine <=> CoA + L-2-Amino-3-oxobutanoic acid (R00371, EC 2.3.1.29). Catalysed by glycine C-acetyltransferase: GCAT (119936806).
- L-Threonine <=> L-2-Amino-3-oxobutanoic acid. L-Threonine + NAD+ <=> L-2-Amino-3-oxobutanoic acid + NADH + H+ (R01465, EC 1.1.1.103). Catalysed by threonine 3-dehydrogenase: 119949271.
- L-Aspartate <=> N-Acetyl-L-aspartate. N-Acetyl-L-aspartate + H2O <=> Acetate + L-Aspartate (R00488, EC 3.5.1.15). Catalysed by aspartoacylase: ASPA (119939359).
- Acetate <=> Acetyl-CoA. Acetyl-CoA + H2O <=> CoA + Acetate (R00227, EC 3.1.2.1). Catalysed by acetyl-CoA hydrolase: ACOT12 (119944568).
- Acetate <=> Acetyl adenylate. ATP + Acetate <=> Diphosphate + Acetyl adenylate (R00316, EC 6.2.1.1). Catalysed by acetyl-CoA synthetase: ACSS1, ACSS2.
- Acetyl adenylate <=> Acetyl-CoA. Acetyl adenylate + CoA <=> AMP + Acetyl-CoA (R00236, EC 6.2.1.1). Catalysed by acetyl-CoA synthetase: ACSS1, ACSS2.
- Acetaldehyde <=> Acetate. Acetaldehyde + NAD+ + H2O <=> Acetate + NADH + H+ (R00710, EC 1.2.1.3). Catalysed by aldehyde dehydrogenase (NAD+): ALDH16A1, ALDH3A2, 119942005, 119942323, ALDH1B1; aldehyde dehydrogenase family 9 member A1: ALDH9A1; aldehyde dehydrogenase family 7 member A1: ALDH7A1.
- Acetaldehyde <=> Acetate. Acetaldehyde + NADP+ + H2O <=> Acetate + NADPH + H+ (R00711, EC 1.2.1.5). Catalysed by aldehyde dehydrogenase (NAD(P)+): ALDH3A1, ALDH3B1.
- Pyruvate <=> (R)-Lactate. (R)-Lactate + 2 Ferricytochrome c <=> Pyruvate + 2 Ferrocytochrome c + 2 H+ (R00197, EC 1.1.2.4). Catalysed by D-lactate dehydrogenase (cytochrome): LDHD (119934473).
- Acetyl phosphate <=> Acetate. Acetyl phosphate + H2O <=> Acetate + Orthophosphate (R00317, EC 3.6.1.7). Catalysed by acylphosphatase: ACYP2 (119932557), ACYP1 (119944694).
- Pyruvate <=> Acetyl-CoA. Pyruvate + CoA + NAD+ <=> Acetyl-CoA + CO2 + NADH + H+ (R00209, EC 1.2.1.104). Catalysed by pyruvate dehydrogenase E1 component subunit alpha: PDHA1 (119937518); pyruvate dehydrogenase E1 component subunit beta: PDHB (119950129); dihydrolipoyl dehydrogenase: DLD; pyruvate dehydrogenase E2 component (dihydrolipoyllysine-residue acetyltransferase): DLAT (119934744).
- Pyruvate <=> L-Cysteine. L-Cysteine + H2O <=> Hydrogen sulfide + Pyruvate + Ammonia (R00782, EC 4.4.1.1, 4.4.1.13). Catalysed by kynurenine---oxoglutarate transaminase / cysteine-S-conjugate beta-lyase / glutamine---phenylpyruvate transaminase: KYAT3; cystathionine gamma-lyase: 119925221, CTH.
- L-Cystine <=> Thiocysteine. L-Cystine + H2O <=> Pyruvate + Ammonia + Thiocysteine (R02408, EC 4.4.1.1, 4.4.1.13). Catalysed by kynurenine---oxoglutarate transaminase / cysteine-S-conjugate beta-lyase / glutamine---phenylpyruvate transaminase: KYAT3; cystathionine gamma-lyase: 119925221, CTH.
- L-Cysteate <=> 3-Sulfopyruvate. L-Cysteate + 2-Oxoglutarate <=> 3-Sulfopyruvate + L-Glutamate (R02433, EC 2.6.1.1). Catalysed by aspartate aminotransferase, cytoplasmic: GOT1, GOT1L1; aspartate aminotransferase, mitochondrial: GOT2.
- Pyruvate <=> Mercaptopyruvate. Mercaptopyruvate + Thioredoxin <=> Hydrogen sulfide + Pyruvate + Thioredoxin disulfide (R03105, EC 2.8.1.2). Catalysed by thiosulfate/3-mercaptopyruvate sulfurtransferase: TST (119936872), MPST (119936873).
- Mercaptopyruvate <=> L-Cysteine. L-Cysteine + 2-Oxoglutarate <=> Mercaptopyruvate + L-Glutamate (R00895, EC 2.6.1.3). Catalysed by cysteine transaminase: CISD1 (119925273).
- 3-Sulfinylpyruvate <=> 3-Sulfino-L-alanine. 3-Sulfino-L-alanine + 2-Oxoglutarate <=> 3-Sulfinylpyruvate + L-Glutamate (R02619, EC 2.6.1.1). Catalysed by aspartate aminotransferase, cytoplasmic: GOT1, GOT1L1; aspartate aminotransferase, mitochondrial: GOT2.
- 3-Sulfino-L-alanine <=> L-Cysteine. L-Cysteine + Oxygen <=> 3-Sulfino-L-alanine (R00893, EC 1.13.11.20). Catalysed by cysteine dioxygenase: CDO1 (119948002).
- L-Cysteine + [Enzyme]-cysteine <=> [Enzyme]-S-sulfanylcysteine. [Enzyme]-cysteine + L-Cysteine <=> [Enzyme]-S-sulfanylcysteine + L-Alanine (R07460, EC 2.8.1.7). Catalysed by cysteine desulfurase: NFS1 (119931552).
- 3-Sulfino-L-alanine <=> Hypotaurine. 3-Sulfino-L-alanine <=> Hypotaurine + CO2 (R02466, EC 4.1.1.15). Catalysed by glutamate decarboxylase: GAD1, GAD2, 119948824.
- Taurine <=> L-Cysteate. L-Cysteate <=> Taurine + CO2 (R01682, EC 4.1.1.15). Catalysed by glutamate decarboxylase: GAD1, GAD2, 119948824.
- Mercaptopyruvate <=> L-Cysteine. L-Cysteine + 2-Oxoglutarate <=> Mercaptopyruvate + Glutamate (R00896, EC 2.6.1.1). Catalysed by aspartate aminotransferase, cytoplasmic: GOT1, GOT1L1; aspartate aminotransferase, mitochondrial: GOT2.
- Phosphoenolpyruvate <=> Pyruvate. Nucleoside triphosphate + Pyruvate <=> NDP + Phosphoenolpyruvate (R02320, EC 2.7.1.40). Catalysed by pyruvate kinase: PKM; pyruvate kinase isozymes R/L: PKLR.
- Oxaloacetate <=> L-Aspartate. L-Aspartate + H2O + Oxygen <=> Oxaloacetate + Ammonia + Hydrogen peroxide (R00357, EC 1.4.3.2). Catalysed by L-amino-acid oxidase: IL4I1.
- 2-Oxoglutarate <=> Succinyl-CoA. 2-Oxoglutarate + CoA + NAD+ <=> Succinyl-CoA + CO2 + NADH + H+ (R08549, EC 1.2.1.105). Catalysed by 2-oxoglutarate dehydrogenase E1 component: OGDHL, OGDH; dihydrolipoyl dehydrogenase: DLD; 2-oxoglutarate dehydrogenase E2 component (dihydrolipoamide succinyltransferase): DLST.
- D-Glutamate <=> D-Glutamine. D-Glutamine + H2O <=> D-Glutamate + Ammonia (R01579, EC 3.5.1.2). Catalysed by glutaminase: GLS, GLS2.
- D-Glutamate <=> 5-Oxo-D-proline. D-Glutamate <=> 5-Oxo-D-proline + H2O (R01583, EC 4.2.1.48). Catalysed by D-glutamate cyclase: DGLUCY (119931952).
- trans,trans-Farnesyl diphosphate <=> Squalene. 2 trans,trans-Farnesyl diphosphate + NADPH + H+ <=> Squalene + 2 Diphosphate + NADP+ (R06223, EC 2.5.1.21). Catalysed by farnesyl-diphosphate farnesyltransferase: FDFT1.
- Lanosterol <=> 4,4-Dimethyl-5alpha-cholesta-8,14,24-trien-3beta-ol. Lanosterol + 6 Reduced ferredoxin + 6 H+ + 3 Oxygen <=> 4,4-Dimethyl-5alpha-cholesta-8,14,24-trien-3beta-ol + Formate + 6 Oxidized ferredoxin + 4 H2O (R12323, EC 1.14.15.36). Catalysed by sterol 14alpha-demethylase: 119946330.
- Zymosterol <=> 5alpha-Cholesta-7,24-dien-3beta-ol (R04804, EC 5.3.3.5). Catalysed by cholestenol Delta-isomerase: EBP.
- Desmosterol <=> Cholesterol. Cholesterol + NADP+ <=> Desmosterol + H+ + NADPH (R01457, EC 1.3.1.72). Catalysed by Delta24-sterol reductase: DHCR24.
- 7-Dehydrodesmosterol <=> 7-Dehydrocholesterol. 7-Dehydrodesmosterol + NADPH + H+ <=> 7-Dehydrocholesterol + NADP+ (R07507, EC 1.3.1.72). Catalysed by Delta24-sterol reductase: DHCR24.
- Lathosterol <=> 5alpha-Cholesta-7,24-dien-3beta-ol. Lathosterol + NADP+ <=> 5alpha-Cholesta-7,24-dien-3beta-ol + NADPH + H+ (R05703, EC 1.3.1.72). Catalysed by Delta24-sterol reductase: DHCR24.
- 2-Methylpropanoyl-CoA <=> 2-Methylprop-2-enoyl-CoA. 2-Methylpropanoyl-CoA + Acceptor <=> 2-Methylprop-2-enoyl-CoA + Reduced acceptor (R02661, EC 1.3.8.1, 1.3.8.5, 1.3.8.7, 1.3.99.-). Catalysed by butyryl-CoA dehydrogenase: ACADS; acyl-CoA dehydrogenase: ACADM; short-chain 2-methylacyl-CoA dehydrogenase: ACADSB; isobutyryl-CoA dehydrogenase: ACAD8 (119934819).
- 2-Methylprop-2-enoyl-CoA <=> (S)-3-Hydroxyisobutyryl-CoA. 2-Methylprop-2-enoyl-CoA + H2O <=> (S)-3-Hydroxyisobutyryl-CoA (R04224, EC 4.2.1.17). Catalysed by enoyl-CoA hydratase: ECHS1; enoyl-CoA hydratase / 3-hydroxyacyl-CoA dehydrogenase / 3,2-trans-enoyl-CoA isomerase: EHHADH; enoyl-CoA hydratase / long-chain 3-hydroxyacyl-CoA dehydrogenase: HADHA.
- (S)-3-Hydroxyisobutyrate <=> (S)-Methylmalonate semialdehyde. (S)-3-Hydroxyisobutyrate + NAD+ <=> (S)-Methylmalonate semialdehyde + NADH + H+ (R05066, EC 1.1.1.31). Catalysed by 3-hydroxyisobutyrate dehydrogenase: HIBADH (119919415).
- (S)-Methylmalonate semialdehyde <=> Propanoyl-CoA. (S)-Methylmalonate semialdehyde + CoA + NAD+ <=> Propanoyl-CoA + CO2 + NADH + H+ (R00935, EC 1.2.1.27). Catalysed by malonate-semialdehyde dehydrogenase (acetylating) / methylmalonate-semialdehyde dehydrogenase: ALDH6A1.
- (S)-Methylmalonate semialdehyde <=> Methylmalonate. (S)-Methylmalonate semialdehyde + NAD+ + H2O <=> Methylmalonate + NADH + H+ (R03869, EC 1.2.1.3). Catalysed by aldehyde dehydrogenase (NAD+): ALDH16A1, ALDH3A2, 119942005, 119942323, ALDH1B1; aldehyde dehydrogenase family 9 member A1: ALDH9A1; aldehyde dehydrogenase family 7 member A1: ALDH7A1.
- (S)-Methylmalonate semialdehyde <=> Methylmalonate. Methylmalonate + Hydrogen peroxide <=> (S)-Methylmalonate semialdehyde + Oxygen + H2O (R03871, EC 1.2.3.1). Catalysed by aldehyde oxidase: AOX1.
